Degradation of aromatic compounds - Anas acuta (northern pintail)
KEGG pathway aacu01220
Organism: Anas acuta (northern pintail) (Eukaryotes > Animals > Birds > Anseriformes)
The steps and any description are KEGG's general ones. This genome's genes are matched to them by orthology.
Only part of this genome's gene assignments is listed here.
Class: Pathway map

[Reactions]
- epsilon-Caprolactone => 6-Hydroxyhexanoic acid. epsilon-Caprolactone + H2O <=> 6-Hydroxyhexanoic acid (R03751, EC 3.1.1.17). Catalysed by gluconolactonase: 137856340, RGN (137856345).
- 6-Hydroxyhexanoic acid => Adipate semialdehyde. 6-Hydroxyhexanoic acid + NADP+ <=> Adipate semialdehyde + NADPH + H+ (R05231, EC 1.1.1.2). Catalysed by alcohol dehydrogenase (NADP+): AKR1A1 (137860123).
- 1-Hydroxymethylnaphthalene => 1-Naphthaldehyde. 1-Hydroxymethylnaphthalene + NAD+ <=> 1-Naphthaldehyde + NADH + H+ (R06917, EC 1.1.1.1). Catalysed by S-(hydroxymethyl)glutathione dehydrogenase / alcohol dehydrogenase: 137856419.
- (2-Naphthyl)methanol => 2-Naphthaldehyde. (2-Naphthyl)methanol + NAD+ <=> 2-Naphthaldehyde + NADH + H+ (R06927, EC 1.1.1.1). Catalysed by S-(hydroxymethyl)glutathione dehydrogenase / alcohol dehydrogenase: 137856419.
